AGORA2 Staphylococcus aureus M0455: Squalene and cholesterol synthesis
Organism: Staphylococcus aureus M0455
5 reactions and 5 genes.

1. Hydroxymethylglutaryl CoA synthase (HMGCOAS), EC 2.3.3.10
   CoA + H+ + Hydroxymethylglutaryl-CoA <=> Acetoacetyl-CoA + Acetyl-CoA + H2O  (cytosol)
   Genes: B964_RS13685

2. Mevalonate Kinase (ATP) Cytosol (MEVK1c)
   ATP + (R)-mevalonate => (R)-5-phosphonatomevalonate(3-) + ADP + H+  (cytosol)
   Genes: B964_RS04475

3. Phosphomevalonate Kinase, Cytosol (PMEVKc)
   (R)-5-phosphonatomevalonate(3-) + ATP => (R)-5-Diphosphomevalonate + ADP  (cytosol)
   Genes: B964_RS04485

4. Diphosphomevalonate Decarboxylase, Cytosol (DPMVDc)
   (R)-5-Diphosphomevalonate + ATP => ADP + CO2 + Isopentenyl diphosphate + phosphate  (cytosol)
   Genes: B964_RS04480

5. Isopentenyl-Diphosphate D-Isomerase (IPDDI), EC 5.3.3.2
   Isopentenyl diphosphate <=> Dimethylallyl diphosphate  (cytosol)
   Genes: B964_RS12715

Genes: B964_RS04480, B964_RS13685, B964_RS12715, B964_RS04475, B964_RS04485